Thiamine metabolism in Faecalimonas nexilis
Subsystem of 29361.0 (lanl/friendlyNets), a genome-scale metabolic model of Faecalimonas nexilis. It holds 8 reactions and 9 genes.
The model file names no subsystems; reactions are grouped by the subsystem or pathway that their identifiers have in BiGG, VMH, KEGG or MetaCyc, so a group may be only a fragment of its pathway.

- Toxopyrimidine + ATP => 4-Amino-5-phosphomethyl-2-methylpyrimidine + ADP + H+ in the cytosol. ATP:4-amino-5-hydroxymethyl-2-methylpyrimidine 5-phosphotransferase (EC 2.7.1.49), encoded by MCC3677862.1.
- ATP + H+ + 4-Amino-5-phosphomethyl-2-methylpyrimidine => ADP + 4-Amino-2-methyl-5-diphosphomethylpyrimidine in the cytosol. ATP:4-amino-2-methyl-5-phosphomethylpyrimidine phosphotransferase (EC 2.7.4.7), encoded by MCC3677862.1.
- 4-Methyl-5--2-phosphoethyl-thiazole + 4-Amino-2-methyl-5-diphosphomethylpyrimidine => Thiamine phosphate + PPi in the cytosol. 2-methyl-4-amino-5-hydroxymethylpyrimidine-diphosphate:4-methyl-5-(2-phosphoethyl)-thiazole 2-methyl-4-aminopyridine-5-methenyltransferase (EC 2.5.1.3), encoded by MCC3677864.1.
- 2-(2-Carboxy-4-methylthiazol-5-yl)ethyl phosphate + 2 H+ + 4-Amino-2-methyl-5-diphosphomethylpyrimidine => CO2 + PPi + Thiamine phosphate in the cytosol. thiamine-phosphate diphosphorylase (EC 2.5.1.3), encoded by MCC3677864.1.
- S-Adenosyl-L-methionine + AIR <=> CO + Formate + L-Methionine + H+ + 4-Amino-5-phosphomethyl-2-methylpyrimidine + 5'-Deoxyadenosine in the cytosol. thiC (gene name) (EC 4.1.99.17), encoded by MCC3676160.1.
- Thiamin + ATP => TPP + AMP + H+ in the cytosol. ATP:thiamine diphosphotransferase (EC 2.7.6.2), encoded by MCC3674085.1 or MCC3678491.1.
- Pyruvate + H+ + Glyceraldehyde3-phosphate => CO2 + 1-deoxy-D-xylulose5-phosphate in the cytosol. 1-Deoxy-D-xylulose-5-phosphate pyruvate-lyase (carboxylating) (EC 2.2.1.7), encoded by MCC3677990.1 or MCC3676528.1 or MCC3674381.1.
- 4-Methyl-5--2-hydroxyethyl-thiazole + ATP => ADP + H+ + 4-Methyl-5--2-phosphoethyl-thiazole in the cytosol. ATP:4-methyl-5-(2-hydroxyethyl)-thiazole 2-phosphotransferase (EC 2.7.1.50), encoded by MCC3677865.1.